Sucrose utilization in Staphylococcus aureus subsp. aureus Mu3
Subsystem of Staphylococcus aureus subsp. aureus Mu3 SEED model (ModelSEED/ProjectNotebooks), a genome-scale metabolic model of Staphylococcus aureus subsp. aureus Mu3. It holds 3 reactions and 2 genes.

reaction | equation | compartment | EC | gene rule | PMID
Raffinose fructohydrolase | H2O + Melitose <-> D-Fructose + Melibiose | cytosol | 3.2.1.26 | peg.1879 | -
ATP:D-fructose 6-phosphotransferase | ATP + D-Fructose <-> ADP + D-fructose-6-phosphate | cytosol | 2.7.1.1 | peg.1878 | -
Sucrose 6-phosphate fructohydrolase | H2O + 6-Phosphosucrose <-> D-glucose-6-phosphate + D-Fructose | cytosol | 3.2.1.26 | peg.1879 | -